Pathway: Other glycan degradation - Yersinia pestis Z176003
KEGG pathway ypz00511
Organism: Yersinia pestis Z176003 (Prokaryotes > Bacteria > Enterobacteria > Yersinia)
Genes are placed on KEGG's reference pathway by orthology. The organism may not use every step.
Class: Metabolism > Glycan biosynthesis and metabolism

## Genes
- lacZ (YPZ3_2041): beta-galactosidase [K01190; EC 3.2.1.23]
- YPZ3_2326: Beta-N-acetylhexosaminidase [K12373; EC 3.2.1.52]
